Path2Models BMID000000142621: Benzoxazinoid biosynthesis
Organism: Thermacetogenium phaeum (strain ATCC BAA-254 / DSM 12270 / PB)
1 reaction and 1 gene.
The model assigns no subsystems; reactions are grouped by the KEGG pathway of their KEGG reaction, so a group may be only a fragment of its pathway. Arrows are two-way because the pipeline did not curate directions.

- indole + D-glyceraldehyde 3-phosphate <=> (1S,2R)-1-C-(indol-3-yl)glycerol 3-phosphate(2-) in the intracellular. (1S,2R)-1-C-(indol-3-yl)glycerol 3-phosphate D-glyceraldehyde-3-phosphate-lyase (EC 4.1.2.8, 4.2.1.20), encoded by Tph_c26490.